Cardiolipin Biosynthesis CL(8:0/10:0/i-14:0/a-17:0) (SMP0306623)

Organism: Mus musculus
Category: Metabolite Pathway / Metabolic

Summary
Cardiolipin (CL) is an important component of the inner mitochondrial membrane where it constitutes about 20% of the total lipid composition. It is essential for the optimal function of numerous enzymes that are involved in mitochondrial energy metabolism (Wikipedia). Cardiolipin biosynthesis occurs mainly in the mitochondria, but there also exists an alternative synthesis route for CDP-diacylglycerol that takes place in the endoplasmic reticulum. This second route may supplement this pathway. All membrane-localized enzymes are coloured dark green in the image. First, dihydroxyacetone phosphate (or glycerone phosphate) from glycolysis is used by the cytosolic enzyme glycerol-3-phosphate dehydrogenase [NAD(+)] to synthesize sn-glycerol 3-phosphate. Second, the mitochondrial outer membrane enzyme glycerol-3-phosphate acyltransferase esterifies an acyl-group to the sn-1 position of sn-glycerol 3-phosphate to form 1-acyl-sn-glycerol 3-phosphate (lysophosphatidic acid or LPA). Third, the enzyme 1-acyl-sn-glycerol-3-phosphate acyltransferase converts LPA into phosphatidic acid (PA or 1,2-diacyl-sn-glycerol 3-phosphate) by esterifying an acyl-group to the sn-2 position of the glycerol backbone. PA is then transferred to the inner mitochondrial membrane to continue cardiolipin synthesis. Fourth, magnesium-dependent phosphatidate cytidylyltransferase catalyzes the conversion of PA into CDP-diacylglycerol. Fifth, CDP-diacylglycerol--glycerol-3-phosphate 3-phosphatidyltransferase synthesizes phosphatidylglycerophosphate (PGP). Sixth, phosphatidylglycerophosphatase and protein-tyrosine phosphatase dephosphorylates PGP to form phosphatidylglycerol (PG). Last, cardiolipin synthase catalyzes the synthesis of cardiolipin by transferring a phosphatidyl group from a second CDP-diacylglycerol to PG. It requires a divalent metal cation cofactor.

References
PMID 3027100, PMID 3755721, PMID 3015943, PMID 1721057, PMID 16682971, PMID 16141072